Cardiolipin Biosynthesis CL(18:0/18:1(9Z)/22:5(4Z,7Z,10Z,13Z,16Z)/18:0) (SMP0028190, PW029067)

Organism: Homo sapiens
Category: Metabolic

Reactions
1. NADH + Dihydroxyacetone phosphate + Hydrogen Ion => NAD + Glycerol 3-phosphate; catalysed by Glycerol-3-phosphate dehydrogenase [NAD(+)], cytoplasmic (GPD1)
2. Stearoyl-CoA + Glycerol 3-phosphate => Coenzyme A + LPA(18:0/0:0); catalysed by Glycerol-3-phosphate acyltransferase 1, mitochondrial (GPAM)
3. LPA(18:0/0:0) + Oleoyl-CoA => Coenzyme A + PA(18:0/18:1(9Z)); catalysed by 1-acyl-sn-glycerol-3-phosphate acyltransferase epsilon (AGPAT5)
4. Cytidine triphosphate + PA(18:0/18:1(9Z)) => CDP-DG(18:0/18:1(9Z)) + Pyrophosphate; catalysed by Phosphatidate cytidylyltransferase 2 (CDS2); EC 2.7.7.41
5. CDP-DG(18:0/18:1(9Z)) + Glycerol 3-phosphate => Cytidine monophosphate + PGP(18:0/18:1(9Z)); catalysed by CDP-diacylglycerol--glycerol-3-phosphate 3-phosphatidyltransferase, mitochondrial (PGS1); EC 2.7.8.5
6. Water + PGP(18:0/18:1(9Z)) => PG(18:0/18:1(9Z)) + Phosphate; catalysed by Phosphatidylglycerophosphatase and protein-tyrosine phosphatase 1 (PTPMT1)
7. PG(18:0/18:1(9Z)) + CDP-DG(22:5(4Z,7Z,10Z,13Z,16Z)/18:0) => Cytidine monophosphate + CL(18:0/18:1(9Z)/22:5(4Z,7Z,10Z,13Z,16Z)/18:0); catalysed by Cardiolipin synthase (CRLS1)

Linked pathways
Glycolysis via Dihydroxyacetone phosphate

Proteins
Phosphatidate cytidylyltransferase 2 (CDS2, O95674); Cardiolipin synthase (CRLS1, Q9UJA2); CDP-diacylglycerol--glycerol-3-phosphate 3-phosphatidyltransferase, mitochondrial (PGS1, Q32NB8); Glycerol-3-phosphate acyltransferase 1, mitochondrial (GPAM, Q9HCL2); Glycerol-3-phosphate dehydrogenase [NAD(+)], cytoplasmic (GPD1, P21695); Phosphatidylglycerophosphatase and protein-tyrosine phosphatase 1 (PTPMT1, Q8WUK0); 1-acyl-sn-glycerol-3-phosphate acyltransferase epsilon (AGPAT5, Q9NUQ2)

Metabolites
CDP-DG(18:0/18:1(9Z)); CDP-DG(22:5(4Z,7Z,10Z,13Z,16Z)/18:0); CL(18:0/18:1(9Z)/22:5(4Z,7Z,10Z,13Z,16Z)/18:0); Coenzyme A; Cytidine monophosphate; Cytidine triphosphate; Dihydroxyacetone phosphate; Glycerol 3-phosphate; Hydrogen Ion; LPA(18:0/0:0); NAD; NADH; Oleoyl-CoA; PA(18:0/18:1(9Z)); PG(18:0/18:1(9Z)); PGP(18:0/18:1(9Z)); Phosphate; Pyrophosphate; Stearoyl-CoA; Water

Description
Cardiolipin (CL) is an important component of the inner mitochondrial membrane where it constitutes about 20% of the total lipid composition. It is essential for the optimal function of numerous enzymes that are involved in mitochondrial energy metabolism. (Wikipedia) Cardiolipin biosynthesis occurs mainly in the mitochondria, but there also exists an alternative synthesis route for CDP-diacylglycerol that takes place in the endoplasmic reticulum. This second route may supplement this pathway. All membrane-localized enzymes are coloured dark green in the image. First, dihydroxyacetone phosphate (or glycerone phosphate) from glycolysis is used by the cytosolic enzyme glycerol-3-phosphate dehydrogenase [NAD(+)] to synthesize sn-glycerol 3-phosphate. Second, the mitochondrial outer membrane enzyme glycerol-3-phosphate acyltransferase esterifies an acyl-group to the sn-1 position of sn-glycerol 3-phosphate to form 1-acyl-sn-glycerol 3-phosphate (lysophosphatidic acid or LPA). Third, the enzyme 1-acyl-sn-glycerol-3-phosphate acyltransferase converts LPA into phosphatidic acid (PA or 1,2-diacyl-sn-glycerol 3-phosphate) by esterifying an acyl-group to the sn-2 position of the glycerol backbone. PA is then transferred to the inner mitochondrial membrane to continue cardiolipin synthesis. Fourth, magnesium-dependent phosphatidate cytidylyltransferase catalyzes the conversion of PA into CDP-diacylglycerol. Fifth, CDP-diacylglycerol--glycerol-3-phosphate 3-phosphatidyltransferase synthesizes phosphatidylglycerophosphate (PGP). Sixth, phosphatidylglycerophosphatase and protein-tyrosine phosphatase dephosphorylates PGP to form phosphatidylglycerol (PG). Last, cardiolipin synthase catalyzes the synthesis of cardiolipin by transferring a phosphatidyl group from a second CDP-diacylglycerol to PG. It requires a divalent metal cation cofactor.

References
PMID 16678169, PMID 21173190, PMID 22409430, PMID 18238778, PMID 16460752, PMID 24549054, PMID 7772607, PMID 14702039, PMID 17974005